Pathway: Metabolic pathways - Vescimonas coprocola (part 2 of 3)
KEGG pathway vcop01100
Organism: Vescimonas coprocola (Prokaryotes > Bacteria > Clostridia > Vescimonas)
The steps and any description are KEGG's general ones. This genome's genes are matched to them by orthology.

## Further reactions
Acetoacetyl-[acp] <=> (3R)-3-Hydroxybutanoyl-[acyl-carrier protein]. (3R)-3-Hydroxybutanoyl-[acyl-carrier protein] + NADP+ <=> Acetoacetyl-[acp] + NADPH + H+ (R04533, EC 1.1.1.100). Catalysed by 3-oxoacyl-[acyl-carrier protein] reductase: MM50RIKEN_16240, fabG (MM50RIKEN_20750).
3-Oxohexanoyl-[acp] <=> (3R)-3-Hydroxyhexanoyl-[acyl-carrier protein]. (3R)-3-Hydroxyhexanoyl-[acyl-carrier protein] + NADP+ <=> 3-Oxohexanoyl-[acp] + NADPH + H+ (R04953, EC 1.1.1.100). Catalysed by 3-oxoacyl-[acyl-carrier protein] reductase: MM50RIKEN_16240, fabG.
3-Oxooctanoyl-[acp] <=> (3R)-3-Hydroxyoctanoyl-[acyl-carrier protein]. (3R)-3-Hydroxyoctanoyl-[acyl-carrier protein] + NADP+ <=> 3-Oxooctanoyl-[acp] + NADPH + H+ (R04536, EC 1.1.1.100). Catalysed by 3-oxoacyl-[acyl-carrier protein] reductase: MM50RIKEN_16240, fabG.
3-Oxodecanoyl-[acp] <=> (3R)-3-Hydroxydecanoyl-[acyl-carrier protein]. (3R)-3-Hydroxydecanoyl-[acyl-carrier protein] + NADP+ <=> 3-Oxodecanoyl-[acp] + NADPH (R04534, EC 1.1.1.100). Catalysed by 3-oxoacyl-[acyl-carrier protein] reductase: MM50RIKEN_16240, fabG.
3-Oxododecanoyl-[acp] <=> (3R)-3-Hydroxydodecanoyl-[acyl-carrier protein]. (3R)-3-Hydroxydodecanoyl-[acyl-carrier protein] + NADP+ <=> 3-Oxododecanoyl-[acp] + NADPH + H+ (R04964, EC 1.1.1.100). Catalysed by 3-oxoacyl-[acyl-carrier protein] reductase: MM50RIKEN_16240, fabG.
3-Oxotetradecanoyl-[acp] <=> (3R)-3-Hydroxytetradecanoyl-[acyl-carrier protein]. (3R)-3-Hydroxytetradecanoyl-[acyl-carrier protein] + NADP+ <=> 3-Oxotetradecanoyl-[acp] + NADPH + H+ (R04566, EC 1.1.1.100). Catalysed by 3-oxoacyl-[acyl-carrier protein] reductase: MM50RIKEN_16240, fabG.
3-Oxohexadecanoyl-[acp] <=> (3R)-3-Hydroxypalmitoyl-[acyl-carrier protein]. (3R)-3-Hydroxypalmitoyl-[acyl-carrier protein] + NADP+ <=> 3-Oxohexadecanoyl-[acp] + NADPH + H+ (R04543, EC 1.1.1.100). Catalysed by 3-oxoacyl-[acyl-carrier protein] reductase: MM50RIKEN_16240, fabG.
3-Oxopalmitoyl-CoA <=> Tetradecanoyl-CoA + Acetyl-CoA. Tetradecanoyl-CoA + Acetyl-CoA <=> CoA + 3-Oxopalmitoyl-CoA (R03991, EC 2.3.1.16). Catalysed by acetyl-CoA acyltransferase: MM50RIKEN_22470.
3-Oxotetradecanoyl-CoA <=> Lauroyl-CoA + Acetyl-CoA. Lauroyl-CoA + Acetyl-CoA <=> CoA + 3-Oxotetradecanoyl-CoA (R03858, EC 2.3.1.16). Catalysed by acetyl-CoA acyltransferase: MM50RIKEN_22470.
3-Oxododecanoyl-CoA <=> Decanoyl-CoA + Acetyl-CoA. Decanoyl-CoA + Acetyl-CoA <=> CoA + 3-Oxododecanoyl-CoA (R04742, EC 2.3.1.16). Catalysed by acetyl-CoA acyltransferase: MM50RIKEN_22470.
3-Oxodecanoyl-CoA <=> Octanoyl-CoA + Acetyl-CoA. Octanoyl-CoA + Acetyl-CoA <=> CoA + 3-Oxodecanoyl-CoA (R03778, EC 2.3.1.16). Catalysed by acetyl-CoA acyltransferase: MM50RIKEN_22470.
3-Oxooctanoyl-CoA <=> Hexanoyl-CoA + Acetyl-CoA. Hexanoyl-CoA + Acetyl-CoA <=> CoA + 3-Oxooctanoyl-CoA (R04747, EC 2.3.1.16). Catalysed by acetyl-CoA acyltransferase: MM50RIKEN_22470.
Hexanoyl-CoA <=> trans-Hex-2-enoyl-CoA. Hexanoyl-CoA + FAD <=> trans-Hex-2-enoyl-CoA + FADH2 (R04751, EC 1.3.8.1). Catalysed by butyryl-CoA dehydrogenase: bcd2 (MM50RIKEN_11950).
3-Oxohexanoyl-CoA <=> Butanoyl-CoA + Acetyl-CoA. Acetyl-CoA + Butanoyl-CoA <=> CoA + 3-Oxohexanoyl-CoA (R01177, EC 2.3.1.16, 2.3.1.9). Catalysed by acetyl-CoA C-acetyltransferase: thl (MM50RIKEN_22850); acetyl-CoA acyltransferase: MM50RIKEN_22470.
Butanoyl-CoA <=> Crotonoyl-CoA. Butanoyl-CoA + FAD <=> FADH2 + Crotonoyl-CoA (R01175, EC 1.3.8.1). Catalysed by butyryl-CoA dehydrogenase: bcd2.
Crotonoyl-CoA <=> (S)-3-Hydroxybutanoyl-CoA. (S)-3-Hydroxybutanoyl-CoA <=> Crotonoyl-CoA + H2O (R03026, EC 4.2.1.150). Catalysed by short-chain-enoyl-CoA hydratase: MM50RIKEN_11970.
Acetoacetyl-CoA <=> Acetyl-CoA. 2 Acetyl-CoA <=> CoA + Acetoacetyl-CoA (R00238, EC 2.3.1.16, 2.3.1.9). Catalysed by acetyl-CoA C-acetyltransferase: thl; acetyl-CoA acyltransferase: MM50RIKEN_22470.
Fumarate <=> (S)-Malate. (S)-Malate <=> Fumarate + H2O (R01082, EC 4.2.1.2). Catalysed by fumarate hydratase subunit alpha: MM50RIKEN_24320; fumarate hydratase subunit beta: MM50RIKEN_24330.
3-Oxo-OPC8-CoA <=> OPC6-CoA. OPC6-CoA + Acetyl-CoA <=> CoA + 3-Oxo-OPC8-CoA (R07891, EC 2.3.1.16). Catalysed by acetyl-CoA acyltransferase: MM50RIKEN_22470.
3-Oxo-OPC6-CoA <=> OPC4-CoA. OPC4-CoA + Acetyl-CoA <=> CoA + 3-Oxo-OPC6-CoA (R07895, EC 2.3.1.16). Catalysed by acetyl-CoA acyltransferase: MM50RIKEN_22470.
3-Oxo-OPC4-CoA <=> (+)-7-Isojasmonic acid CoA. (+)-7-Isojasmonic acid CoA + Acetyl-CoA <=> CoA + 3-Oxo-OPC4-CoA (R07899, EC 2.3.1.16). Catalysed by acetyl-CoA acyltransferase: MM50RIKEN_22470.
Pyruvate <=> Phosphoenolpyruvate. ATP + Pyruvate + Orthophosphate <=> AMP + Phosphoenolpyruvate + Diphosphate (R00206, EC 2.7.9.1). Catalysed by pyruvate, orthophosphate dikinase: ppdK (MM50RIKEN_23640).
Pyruvate <=> Oxaloacetate. ATP + Pyruvate + HCO3- <=> ADP + Orthophosphate + Oxaloacetate (R00344, EC 6.4.1.1). Catalysed by pyruvate carboxylase: pykA (MM50RIKEN_16500).
2-Oxoglutarate <=> L-Glutamate. L-Glutamate + NADP+ + H2O <=> 2-Oxoglutarate + Ammonia + NADPH + H+ (R00248, EC 1.4.1.13, 1.4.1.4). Catalysed by glutamate dehydrogenase (NADP+): gdh (MM50RIKEN_09480), gdhA (MM50RIKEN_23440); glutamate synthase (NADPH) small chain: aspB_1 (MM50RIKEN_06950).
Dihydrofolate <=> Tetrahydrofolate. Tetrahydrofolate + NAD+ <=> Dihydrofolate + NADH + H+ (R00936, EC 1.5.1.3). Catalysed by dihydrofolate reductase: MM50RIKEN_00970.
Dihydrofolate <=> Tetrahydrofolate. Tetrahydrofolate + NADP+ <=> Dihydrofolate + NADPH + H+ (R00939, EC 1.5.1.3). Catalysed by dihydrofolate reductase: MM50RIKEN_00970.
5'-Methylthioadenosine <=> 5-Methylthio-D-ribose. 5'-Methylthioadenosine + H2O <=> Adenine + 5-Methylthio-D-ribose (R01401, EC 3.2.2.9). Catalysed by adenosylhomocysteine nucleosidase: mtnN (MM50RIKEN_02080).
5'-Methylthioadenosine <=> S-Methyl-5-thio-D-ribose 1-phosphate. 5'-Methylthioadenosine + Orthophosphate <=> Adenine + S-Methyl-5-thio-D-ribose 1-phosphate (R01402, EC 2.4.2.28). Catalysed by purine-nucleoside/S-methyl-5'-thioadenosine phosphorylase / adenosine deaminase: MM50RIKEN_18320.
1-(5'-Phosphoribosyl)-5-amino-4-(N-succinocarboxamide)-imidazole <=> 1-(5'-Phosphoribosyl)-5-amino-4-imidazolecarboxamide. 1-(5'-Phosphoribosyl)-5-amino-4-(N-succinocarboxamide)-imidazole <=> Fumarate + 1-(5'-Phosphoribosyl)-5-amino-4-imidazolecarboxamide (R04559, EC 4.3.2.2). Catalysed by adenylosuccinate lyase: MM50RIKEN_23590.
(R)-2,3-Dihydroxy-3-methylbutanoate <=> 3-Methyl-2-oxobutanoic acid. (R)-2,3-Dihydroxy-3-methylbutanoate <=> 3-Methyl-2-oxobutanoic acid + H2O (R04441, EC 4.2.1.9). Catalysed by dihydroxy-acid dehydratase: ilvD (MM50RIKEN_16210).
(R)-2,3-Dihydroxy-3-methylpentanoate <=> (S)-3-Methyl-2-oxopentanoic acid. (R)-2,3-Dihydroxy-3-methylpentanoate <=> (S)-3-Methyl-2-oxopentanoic acid + H2O (R05070, EC 4.2.1.9). Catalysed by dihydroxy-acid dehydratase: ilvD.
L-Histidinol phosphate <=> L-Histidinol. L-Histidinol phosphate + H2O <=> L-Histidinol + Orthophosphate (R03013, EC 3.1.3.15). Catalysed by histidinol-phosphatase (PHP family): MM50RIKEN_22980.
D-Glycerate <=> 2-Phospho-D-glycerate. D-Glycerate + ATP <=> 2-Phospho-D-glycerate + ADP (R08572, EC 2.7.1.165). Catalysed by glycerate 2-kinase: MM50RIKEN_19140.
alpha-D-Glucose 6-phosphate <=> beta-D-Glucose 6-phosphate (R02739, EC 5.3.1.9). Catalysed by glucose-6-phosphate isomerase: pgi.
L-Glutamate <=> L-Glutamyl-tRNA(Glu). tRNA(Glu) + L-Glutamate + ATP <=> L-Glutamyl-tRNA(Glu) + Diphosphate + AMP (R05578, EC 6.1.1.17). Catalysed by glutamyl-tRNA synthetase: gltX (MM50RIKEN_09510).
2-Phosphoglycolate <=> Glycolate. 2-Phosphoglycolate + H2O <=> Glycolate + Orthophosphate (R01334, EC 3.1.3.18). Catalysed by phosphoglycolate phosphatase: MM50RIKEN_13660, MM50RIKEN_17490.
3-Ketoglutaryl-[acp] methyl ester <=> 3-Hydroxyglutaryl-[acp] methyl ester. 3-Ketoglutaryl-[acp] methyl ester + NADPH + H+ <=> 3-Hydroxyglutaryl-[acp] methyl ester + NADP+ (R10116, EC 1.1.1.100). Catalysed by 3-oxoacyl-[acyl-carrier protein] reductase: MM50RIKEN_16240, fabG.
3-Ketopimeloyl-[acp] methyl ester <=> 3-Hydroxypimeloyl-[acp] methyl ester. 3-Ketopimeloyl-[acp] methyl ester + NADPH + H+ <=> 3-Hydroxypimeloyl-[acp] methyl ester + NADP+ (R10120, EC 1.1.1.100). Catalysed by 3-oxoacyl-[acyl-carrier protein] reductase: MM50RIKEN_16240, fabG.
Uridine <=> alpha-D-Ribose 1-phosphate. Uridine + Orthophosphate <=> Uracil + alpha-D-Ribose 1-phosphate (R01876, EC 2.4.2.3). Catalysed by uridine phosphorylase: udp (MM50RIKEN_19080).
Riboflavin <=> FMN. ATP + Riboflavin <=> ADP + FMN (R00549, EC 2.7.1.26). Catalysed by riboflavin kinase / FMN adenylyltransferase: ribC (MM50RIKEN_00930).
FMN <=> FAD. ATP + FMN <=> Diphosphate + FAD (R00161, EC 2.7.7.2). Catalysed by riboflavin kinase / FMN adenylyltransferase: ribC.
Adenylyl-[sulfur-carrier protein] <=> Thiocarboxy-[sulfur-carrier protein]. [Enzyme]-S-sulfanylcysteine + Adenylyl-[sulfur-carrier protein] + Reduced acceptor <=> AMP + Thiocarboxy-[sulfur-carrier protein] + [Enzyme]-cysteine + Acceptor (R07461, EC 2.8.1.4). Catalysed by tRNA uracil 4-sulfurtransferase: thiI (MM50RIKEN_22260).
L-Cystathionine <=> L-Homocysteine. L-Cystathionine + H2O <=> L-Homocysteine + Ammonia + Pyruvate (R01286, EC 4.4.1.13). Catalysed by cysteine-S-conjugate beta-lyase: MM50RIKEN_17550.
(3S)-3-Hydroxyadipyl-CoA <=> 3-Oxoadipyl-CoA. (3S)-3-Hydroxyadipyl-CoA + NAD+ <=> 3-Oxoadipyl-CoA + NADH + H+ (R06941, EC 1.1.1.157). Catalysed by 3-hydroxybutyryl-CoA dehydrogenase: MM50RIKEN_11960.
3-Oxoadipyl-CoA <=> Succinyl-CoA. Succinyl-CoA + Acetyl-CoA <=> CoA + 3-Oxoadipyl-CoA (R00829, EC 2.3.1.16). Catalysed by acetyl-CoA acyltransferase: MM50RIKEN_22470.
Nicotinate D-ribonucleotide <=> Deamino-NAD+. ATP + Nicotinate D-ribonucleotide <=> Diphosphate + Deamino-NAD+ (R03005, EC 2.7.7.18). Catalysed by nicotinate-nucleotide adenylyltransferase: nadD (MM50RIKEN_06760).
Deamino-NAD+ <=> NAD+. ATP + Deamino-NAD+ + Ammonia <=> AMP + Diphosphate + NAD+ (R00189, EC 6.3.1.5). Catalysed by NAD+ synthase: MM50RIKEN_21970.
Oxaloacetate <=> Phosphoenolpyruvate. ATP + Oxaloacetate <=> ADP + Phosphoenolpyruvate + CO2 (R00341, EC 4.1.1.49). Catalysed by phosphoenolpyruvate carboxykinase (ATP): pckA (MM50RIKEN_11410).
Oxaloacetate <=> L-Aspartate. L-Aspartate + 2-Oxoglutarate <=> Oxaloacetate + L-Glutamate (R00355, EC 2.6.1.1). Catalysed by aspartate aminotransferase: aspB_2 (MM50RIKEN_20870); aspartate aminotransferase: MM50RIKEN_11090.
N-(L-Arginino)succinate <=> L-Arginine + Fumarate. N-(L-Arginino)succinate <=> Fumarate + L-Arginine (R01086, EC 4.3.2.1). Catalysed by argininosuccinate lyase: MM50RIKEN_24370.
Anthraniloyl-CoA <=> 2-Methylquinolin-4-ol. Anthraniloyl-CoA + 2 Malonyl-CoA <=> 2-Methylquinolin-4-ol + 3 CO2 + 3 CoA (R12049, EC 2.3.1.-). Catalysed by acyl carrier protein: acpP (MM50RIKEN_13640).
Pantetheine 4'-phosphate <=> Dephospho-CoA. ATP + Pantetheine 4'-phosphate <=> Diphosphate + Dephospho-CoA (R03035, EC 2.7.7.3). Catalysed by pantetheine-phosphate adenylyltransferase: coaD (MM50RIKEN_04970).
Acetate <=> Acetyl phosphate. ATP + Acetate <=> ADP + Acetyl phosphate (R00315, EC 2.7.2.1). Catalysed by acetate kinase: MM50RIKEN_02120.
2-Oxo-3-hydroxy-4-phosphobutanoate <=> O-Phospho-4-hydroxy-L-threonine. O-Phospho-4-hydroxy-L-threonine + 2-Oxoglutarate <=> 2-Oxo-3-hydroxy-4-phosphobutanoate + L-Glutamate (R05085, EC 2.6.1.52). Catalysed by phosphoserine aminotransferase: MM50RIKEN_03040.
Thiamin monophosphate <=> Thiamine. Thiamin monophosphate + H2O <=> Thiamine + Orthophosphate (R02135, EC 3.1.3.100). Catalysed by ribosome biogenesis GTPase / thiamine phosphate phosphatase: rsgA (MM50RIKEN_10150).
Thiamine <=> Thiamin diphosphate. ATP + Thiamine <=> AMP + Thiamin diphosphate (R00619, EC 2.7.6.2). Catalysed by thiamine pyrophosphokinase: MM50RIKEN_06380.
5,6-Dihydrouracil <=> 3-Ureidopropionate. 5,6-Dihydrouracil + H2O <=> 3-Ureidopropionate (R02269, EC 3.5.2.2). Catalysed by dihydropyrimidinase: MM50RIKEN_05530.
(R)-5,6-Dihydrothymine <=> (R)-3-Ureidoisobutyrate. (R)-5,6-Dihydrothymine + H2O <=> (R)-3-Ureidoisobutyrate (R03055, EC 3.5.2.2). Catalysed by dihydropyrimidinase: MM50RIKEN_05530.
Pimeloyl-[acyl-carrier protein] <=> 8-Amino-7-oxononanoate. Pimeloyl-[acyl-carrier protein] + L-Alanine <=> 8-Amino-7-oxononanoate + Acyl-carrier protein + CO2 (R10124, EC 2.3.1.47). Catalysed by 8-amino-7-oxononanoate synthase: MM50RIKEN_05170.
Pimeloyl-CoA <=> 8-Amino-7-oxononanoate. Pimeloyl-CoA + L-Alanine <=> 8-Amino-7-oxononanoate + CoA + CO2 (R03210, EC 2.3.1.47). Catalysed by 8-amino-7-oxononanoate synthase: MM50RIKEN_05170.
(Gal)1 (GlcNAc)2 (S)1 <=> (Gal)1 (GlcNAc)1 (S)1. G13074 + H2O <=> G01391 + N-Acetyl-D-glucosamine (R07809, EC 3.2.1.52). Catalysed by hexosaminidase: MM50RIKEN_07020, MM50RIKEN_07030.
(Gal)1 (GlcNAc)2 (S)2 <=> (Gal)1 (GlcNAc)1 (S)1. G13073 + H2O <=> G01391 + N-Acetyl-D-glucosamine 6-sulfate (R07810, EC 3.2.1.52). Catalysed by hexosaminidase: MM50RIKEN_07020, MM50RIKEN_07030.
S-Adenosyl-L-homocysteine <=> S-Ribosyl-L-homocysteine. S-Adenosyl-L-homocysteine + H2O <=> S-Ribosyl-L-homocysteine + Adenine (R00194, EC 3.2.2.9). Catalysed by adenosylhomocysteine nucleosidase: mtnN.
Ammonia <=> L-Glutamine. ATP + L-Glutamate + Ammonia <=> ADP + Orthophosphate + L-Glutamine (R00253, EC 6.3.1.2). Catalysed by glutamine synthetase: MM50RIKEN_09530.
L-Tyrosine <=> 3-(4-Hydroxyphenyl)pyruvate. L-Tyrosine + 2-Oxoglutarate <=> 3-(4-Hydroxyphenyl)pyruvate + L-Glutamate (R00734, EC 2.6.1.1). Catalysed by aspartate aminotransferase: aspB_2; aspartate aminotransferase: MM50RIKEN_11090.
Propanoyl-CoA <=> Propenoyl-CoA. Electron-transferring flavoprotein + Propanoyl-CoA <=> Reduced electron-transferring flavoprotein + Propenoyl-CoA (R04432, EC 1.3.8.1). Catalysed by butyryl-CoA dehydrogenase: bcd2.
Pantothenate <=> D-4'-Phosphopantothenate. ATP + Pantothenate <=> ADP + D-4'-Phosphopantothenate (R03018, EC 2.7.1.33). Catalysed by type III pantothenate kinase: coaX (MM50RIKEN_08640).
L-Serine <=> Pyruvate. L-Serine <=> Pyruvate + Ammonia (R00220, EC 4.3.1.17). Catalysed by L-serine dehydratase: MM50RIKEN_13000, MM50RIKEN_13010, MM50RIKEN_24410.
1D-myo-Inositol 3-phosphate <=> myo-Inositol. 1D-myo-Inositol 3-phosphate + H2O <=> myo-Inositol + Orthophosphate (R01187, EC 3.1.3.25). Catalysed by myo-inositol-1(or 4)-monophosphatase: MM50RIKEN_23120.
1-Acyl-sn-glycerol 3-phosphate <=> Phosphatidate. Phosphatidate + CoA <=> 1-Acyl-sn-glycerol 3-phosphate + Acyl-CoA (R02241, EC 2.3.1.51). Catalysed by 1-acyl-sn-glycerol-3-phosphate acyltransferase: MM50RIKEN_08720, MM50RIKEN_14620.
(S)-1-Pyrroline-5-carboxylate <=> L-Proline. L-Proline + NAD+ <=> (S)-1-Pyrroline-5-carboxylate + NADH + H+ (R01248, EC 1.5.1.2). Catalysed by pyrroline-5-carboxylate reductase: proC.
Chorismate <=> Prephenate (R01715, EC 5.4.99.5). Catalysed by chorismate mutase: MM50RIKEN_13140.
Phenylpyruvate <=> L-Phenylalanine. L-Phenylalanine + 2-Oxoglutarate <=> Phenylpyruvate + L-Glutamate (R00694, EC 2.6.1.1). Catalysed by aspartate aminotransferase: aspB_2; aspartate aminotransferase: MM50RIKEN_11090.
alpha-D-Glucose 6-phosphate <=> D-Glucose 1-phosphate. D-Glucose 1-phosphate <=> alpha-D-Glucose 6-phosphate (R00959, EC 5.4.2.2). Catalysed by phosphoglucomutase: pgm2.
Phosphatidate <=> CDP-diacylglycerol. CTP + Phosphatidate <=> Diphosphate + CDP-diacylglycerol (R01799, EC 2.7.7.41). Catalysed by phosphatidate cytidylyltransferase: MM50RIKEN_05900, cdsA (MM50RIKEN_14610).
L-Ornithine <=> D-Ornithine (R00672, EC 5.1.1.12). Catalysed by ornithine racemase: MM50RIKEN_24160.
Hexadecanoic acid <=> Palmitoyl-CoA. ATP + Hexadecanoic acid + CoA <=> AMP + Palmitoyl-CoA + Diphosphate (R01280, EC 6.2.1.3). Catalysed by long-chain-fatty-acid---CoA ligase: lcfA (MM50RIKEN_16370).
Ubiquinone + NADH + H+ => Ubiquinol + NAD+. Ubiquinone + NADH + H+ + 4 H+ <=> Ubiquinol + NAD+ + 4 H+ (R11945, EC 7.1.1.2). Catalysed by NADH-quinone oxidoreductase subunit G: MM50RIKEN_09620.
D-Ribose 5-phosphate <=> 5-Phospho-alpha-D-ribose 1-diphosphate. ATP + D-Ribose 5-phosphate <=> AMP + 5-Phospho-alpha-D-ribose 1-diphosphate (R01049, EC 2.7.6.1). Catalysed by ribose-phosphate pyrophosphokinase: prsA (MM50RIKEN_21530).
ADP + Orthophosphate <=> ATP + H2O. ATP + H2O <=> ADP + Orthophosphate (R00086, EC 3.6.1.15). Catalysed by nucleoside-triphosphatase: MM50RIKEN_01110.
2-Oxoadipate <=> Glutaryl-CoA. 2-Oxoadipate + CoA + NAD+ <=> Glutaryl-CoA + CO2 + NADH + H+ (R01933, EC 1.2.1.-). Catalysed by dihydrolipoyl dehydrogenase: lpdA.
Glucosyl-4,4'-diaponeurosporenoate <=> Staphyloxanthin (R07656, EC 2.3.1.-). Catalysed by glycosyl-4,4'-diaponeurosporenoate acyltransferase: crtO_1 (MM50RIKEN_08420), crtO_2 (MM50RIKEN_12500).
3-Oxostearoyl-[acp] <=> (3R)-3-Hydroxyoctadecanoyl-[acyl-carrier protein]. 3-Oxostearoyl-[acp] + NADPH + H+ <=> (3R)-3-Hydroxyoctadecanoyl-[acyl-carrier protein] + NADP+ (R07763, EC 1.1.1.100). Catalysed by 3-oxoacyl-[acyl-carrier protein] reductase: MM50RIKEN_16240, fabG.
Octanoic acid <=> [Lipoyl-carrier protein E2]-N6-octanoyl-L-lysine. ATP + Octanoic acid + Lipoyl-carrier protein E2 <=> [Lipoyl-carrier protein E2]-N6-octanoyl-L-lysine + AMP + Diphosphate (R12429, EC 6.3.1.20). Catalysed by lipoate---protein ligase: MM50RIKEN_23490.
CoA <=> Acyl-carrier protein. CoA + Apo-[acyl-carrier protein] <=> Adenosine 3',5'-bisphosphate + Acyl-carrier protein (R01625, EC 2.7.8.-). Catalysed by 4'-phosphopantetheinyl transferase: MM50RIKEN_05950.
Pantetheine 4'-phosphate <=> Dephospho-CoA. Dephospho-CoA + H2O <=> Pantetheine 4'-phosphate + AMP (R03036, EC 3.6.1.9). Catalysed by nucleoside triphosphate diphosphatase: MM50RIKEN_00450.
Butanoyl-CoA <=> Acetoacetyl-CoA. Butanoyl-CoA + Acetoacetate <=> Butanoic acid + Acetoacetyl-CoA (R01365, EC 2.8.3.9). Catalysed by acetate CoA/acetoacetate CoA-transferase alpha subunit: MM50RIKEN_12180, atoD (MM50RIKEN_22450); acetate CoA/acetoacetate CoA-transferase beta subunit: scoB (MM50RIKEN_12170), MM50RIKEN_22460.
Acetoacetyl-CoA <=> Acetoacetate. Acetoacetyl-CoA + Acetate <=> Acetoacetate + Acetyl-CoA (R01359, EC 2.8.3.8). Catalysed by acetate CoA/acetoacetate CoA-transferase alpha subunit: MM50RIKEN_12180, atoD; acetate CoA/acetoacetate CoA-transferase beta subunit: scoB, MM50RIKEN_22460.
Acetoacetyl-CoA <=> (S)-3-Hydroxybutanoyl-CoA. (S)-3-Hydroxybutanoyl-CoA + NADP+ <=> Acetoacetyl-CoA + NADPH + H+ (R01976, EC 1.1.1.157). Catalysed by 3-hydroxybutyryl-CoA dehydrogenase: MM50RIKEN_11960.
Propanoyl-CoA <=> 2-Methylacetoacetyl-CoA. Propanoyl-CoA + Acetyl-CoA <=> CoA + 2-Methylacetoacetyl-CoA (R00927, EC 2.3.1.16). Catalysed by acetyl-CoA acyltransferase: MM50RIKEN_22470.
L-Glutamate <=> D-Glutamate (R00260, EC 5.1.1.3). Catalysed by glutamate racemase: murI (MM50RIKEN_22870).
2-Oxoglutarate <=> L-Glutamate. 2 L-Glutamate + NADP+ <=> L-Glutamine + 2-Oxoglutarate + NADPH + H+ (R00114, EC 1.4.1.13). Catalysed by glutamate synthase (NADPH) small chain: aspB_1.
(4R)-4-Hydroxy-2-oxoglutarate <=> L-erythro-4-Hydroxyglutamate. L-erythro-4-Hydroxyglutamate + 2-Oxoglutarate <=> (4R)-4-Hydroxy-2-oxoglutarate + L-Glutamate (R05052, EC 2.6.1.1). Catalysed by aspartate aminotransferase: aspB_2; aspartate aminotransferase: MM50RIKEN_11090.
Pyridoxine <=> Pyridoxine phosphate. ATP + Pyridoxine <=> ADP + Pyridoxine phosphate (R01909, EC 2.7.1.35). Catalysed by pyridoxine kinase: MM50RIKEN_14110.
Glycine <=> L-Threonine. L-Threonine <=> Glycine + Acetaldehyde (R00751, EC 4.1.2.48). Catalysed by threonine aldolase: MM50RIKEN_11390.
Ammonia <=> Carbamoyl phosphate. ATP + Ammonia + HCO3- <=> ADP + Carbamoyl phosphate + H2O (R00150, EC 2.7.2.2). Catalysed by carbamate kinase: yqeA (MM50RIKEN_11570).
Pyruvate <=> L-Cysteine. L-Cysteine + H2O <=> Hydrogen sulfide + Pyruvate + Ammonia (R00782, EC 4.4.1.13). Catalysed by cysteine-S-conjugate beta-lyase: MM50RIKEN_17550.
L-Cystine <=> Thiocysteine. L-Cystine + H2O <=> Pyruvate + Ammonia + Thiocysteine (R02408, EC 4.4.1.13). Catalysed by cysteine-S-conjugate beta-lyase: MM50RIKEN_17550.
L-Cysteate <=> 3-Sulfopyruvate. L-Cysteate + 2-Oxoglutarate <=> 3-Sulfopyruvate + L-Glutamate (R02433, EC 2.6.1.1). Catalysed by aspartate aminotransferase: aspB_2; aspartate aminotransferase: MM50RIKEN_11090.
D-Alanine <=> D-Alanyl-D-alanine. ATP + 2 D-Alanine <=> ADP + Orthophosphate + D-Alanyl-D-alanine (R01150, EC 6.3.2.4). Catalysed by D-alanine-D-alanine ligase: ddlA (MM50RIKEN_07740).
3-Sulfinylpyruvate <=> 3-Sulfino-L-alanine. 3-Sulfino-L-alanine + 2-Oxoglutarate <=> 3-Sulfinylpyruvate + L-Glutamate (R02619, EC 2.6.1.1). Catalysed by aspartate aminotransferase: aspB_2; aspartate aminotransferase: MM50RIKEN_11090.
L-Cysteine + [Enzyme]-cysteine <=> [Enzyme]-S-sulfanylcysteine. [Enzyme]-cysteine + L-Cysteine <=> [Enzyme]-S-sulfanylcysteine + L-Alanine (R07460, EC 2.8.1.7). Catalysed by cysteine desulfurase: MM50RIKEN_02630, iscS (MM50RIKEN_07270).
Mercaptopyruvate <=> L-Cysteine. L-Cysteine + 2-Oxoglutarate <=> Mercaptopyruvate + Glutamate (R00896, EC 2.6.1.1). Catalysed by aspartate aminotransferase: aspB_2; aspartate aminotransferase: MM50RIKEN_11090.
Phosphoenolpyruvate <=> Pyruvate. Nucleoside triphosphate + Pyruvate <=> NDP + Phosphoenolpyruvate (R02320, EC 2.7.1.40). Catalysed by pyruvate kinase: pyk.
2-Oxoglutarate <=> Succinyl-CoA. 2-Oxoglutarate + CoA + NAD+ <=> Succinyl-CoA + CO2 + NADH + H+ (R08549, EC 1.2.1.105). Catalysed by dihydrolipoyl dehydrogenase: lpdA.
2-Methylpropanoyl-CoA <=> 2-Methylprop-2-enoyl-CoA. 2-Methylpropanoyl-CoA + Acceptor <=> 2-Methylprop-2-enoyl-CoA + Reduced acceptor (R02661, EC 1.3.8.1). Catalysed by butyryl-CoA dehydrogenase: bcd2.
Glycerone phosphate <=> Methylglyoxal. Glycerone phosphate <=> Methylglyoxal + Orthophosphate (R01016, EC 4.2.3.3). Catalysed by methylglyoxal synthase: mgsA (MM50RIKEN_21910).
D-Fructose 6-phosphate <=> D-Fructose 1,6-bisphosphate. Diphosphate + D-Fructose 6-phosphate <=> Orthophosphate + D-Fructose 1,6-bisphosphate (R00764, EC 2.7.1.90). Catalysed by ATP-dependent phosphofructokinase / diphosphate-dependent phosphofructokinase: pfp.
GTP <=> GMP. GTP + H2O <=> GMP + Diphosphate (R00426, EC 3.6.1.9). Catalysed by nucleoside triphosphate diphosphatase: MM50RIKEN_00450.
GTP <=> Guanosine 3'-diphosphate 5'-triphosphate. ATP + GTP <=> AMP + Guanosine 3'-diphosphate 5'-triphosphate (R00429, EC 2.7.6.5). Catalysed by GTP diphosphokinase / guanosine-3',5'-bis(diphosphate) 3'-diphosphatase: relA (MM50RIKEN_00500); GTP pyrophosphokinase: MM50RIKEN_05340, MM50RIKEN_15680.
Guanosine 3',5'-bis(diphosphate) <=> GDP. Guanosine 3',5'-bis(diphosphate) + H2O <=> GDP + Diphosphate (R00336, EC 3.1.7.2). Catalysed by GTP diphosphokinase / guanosine-3',5'-bis(diphosphate) 3'-diphosphatase: relA.
GDP <=> GTP. GTP + Pyruvate <=> GDP + Phosphoenolpyruvate (R00430, EC 2.7.1.40). Catalysed by pyruvate kinase: pyk.
GTP <=> 3',5'-Cyclic GMP. GTP <=> 3',5'-Cyclic GMP + Diphosphate (R00434, EC 4.6.1.1). Catalysed by adenylate cyclase: MM50RIKEN_13980.
Guanine <=> GMP. GMP + Diphosphate <=> Guanine + 5-Phospho-alpha-D-ribose 1-diphosphate (R01229, EC 2.4.2.22, 2.4.2.8). Catalysed by hypoxanthine phosphoribosyltransferase: MM50RIKEN_20600; xanthine phosphoribosyltransferase: xpt (MM50RIKEN_14240).
Xanthine <=> Xanthosine 5'-phosphate. Xanthosine 5'-phosphate + Diphosphate <=> Xanthine + 5-Phospho-alpha-D-ribose 1-diphosphate (R02142, EC 2.4.2.22, 2.4.2.8). Catalysed by hypoxanthine phosphoribosyltransferase: MM50RIKEN_20600; xanthine phosphoribosyltransferase: xpt.
Xanthosine 5'-phosphate <=> Xanthosine. Xanthosine 5'-phosphate + H2O <=> Xanthosine + Orthophosphate (R02719, EC 3.1.3.5). Catalysed by 5'-nucleotidase: nagD; 2',3'-cyclic-nucleotide 2'-phosphodiesterase / 3'-nucleotidase / 5'-nucleotidase: MM50RIKEN_05540.
Xanthosine <=> Xanthine. Xanthosine + Orthophosphate <=> Xanthine + alpha-D-Ribose 1-phosphate (R02297, EC 2.4.2.1). Catalysed by purine-nucleoside phosphorylase: deoD.
dGTP <=> dGMP. dGTP + H2O <=> dGMP + Diphosphate (R01855, EC 3.6.1.-). Catalysed by XTP/dITP diphosphohydrolase: MM50RIKEN_06740.
Deoxyguanosine <=> dGMP. dGMP + H2O <=> Deoxyguanosine + Orthophosphate (R01968, EC 3.1.3.5, 3.1.3.89). Catalysed by 5'-nucleotidase: nagD; 2',3'-cyclic-nucleotide 2'-phosphodiesterase / 3'-nucleotidase / 5'-nucleotidase: MM50RIKEN_05540; 5'-deoxynucleotidase: MM50RIKEN_02650.
Deoxyguanosine <=> Guanine. Deoxyguanosine + Orthophosphate <=> Guanine + 2-Deoxy-D-ribose 1-phosphate (R01969, EC 2.4.2.1). Catalysed by purine-nucleoside phosphorylase: deoD.
GTP <=> dGTP. GTP + Formate <=> dGTP + CO2 + H2O (R11633, EC 1.1.98.6). Catalysed by ribonucleoside-triphosphate reductase (formate): nrdD (MM50RIKEN_05670).
Dihydrofolate <=> Folate. Dihydrofolate + NAD+ <=> Folate + NADH + H+ (R02235, EC 1.5.1.3). Catalysed by dihydrofolate reductase: MM50RIKEN_00970.
Folate <=> Tetrahydrofolate. Tetrahydrofolate + 2 NAD+ <=> Folate + 2 NADH + 2 H+ (R00937, EC 1.5.1.3). Catalysed by dihydrofolate reductase: MM50RIKEN_00970.
Tetrahydrofolate <=> 10-Formyltetrahydrofolate. L-Methionyl-tRNA + 10-Formyltetrahydrofolate <=> Tetrahydrofolate + N-Formylmethionyl-tRNA (R03940, EC 2.1.2.9). Catalysed by methionyl-tRNA formyltransferase: fmt (MM50RIKEN_10200).
Folate <=> Tetrahydrofolate. Tetrahydrofolate + 2 NADP+ <=> Folate + 2 NADPH + 2 H+ (R00940, EC 1.5.1.3). Catalysed by dihydrofolate reductase: MM50RIKEN_00970.
Dihydrofolate <=> Folate. Dihydrofolate + NADP+ <=> Folate + NADPH + H+ (R02236, EC 1.5.1.3). Catalysed by dihydrofolate reductase: MM50RIKEN_00970.
Thiosulfate <=> Sulfite. Thiosulfate + Cyanide ion <=> Sulfite + Thiocyanate (R01931, EC 2.8.1.1). Catalysed by thiosulfate sulfurtransferase: MM50RIKEN_15570.
AMP <=> Adenine. AMP + H2O <=> Adenine + D-Ribose 5-phosphate (R00182, EC 3.2.2.4). Catalysed by AMP nucleosidase: MM50RIKEN_03780.
Adenosine <=> Adenine. Adenosine + Orthophosphate <=> Adenine + alpha-D-Ribose 1-phosphate (R01561, EC 2.4.2.1). Catalysed by purine-nucleoside phosphorylase: deoD; purine-nucleoside/S-methyl-5'-thioadenosine phosphorylase / adenosine deaminase: MM50RIKEN_18320.
AMP <=> Adenine. AMP + Diphosphate <=> Adenine + 5-Phospho-alpha-D-ribose 1-diphosphate (R00190, EC 2.4.2.7). Catalysed by adenine phosphoribosyltransferase: MM50RIKEN_09470.
ATP <=> AMP. ATP + H2O <=> AMP + Diphosphate (R00087, EC 3.6.1.9). Catalysed by nucleoside triphosphate diphosphatase: MM50RIKEN_00450.
ATP <=> 3',5'-Cyclic AMP. ATP <=> 3',5'-Cyclic AMP + Diphosphate (R00089, EC 4.6.1.1). Catalysed by adenylate cyclase: MM50RIKEN_13980.
dATP <=> dADP. dATP + Pyruvate <=> dADP + Phosphoenolpyruvate (R01138, EC 2.7.1.40). Catalysed by pyruvate kinase: pyk.
dADP <=> dAMP. ATP + dAMP <=> ADP + dADP (R01547, EC 2.7.4.3). Catalysed by adenylate kinase: MM50RIKEN_18460.
dAMP <=> Deoxyadenosine. dAMP + H2O <=> Deoxyadenosine + Orthophosphate (R02088, EC 3.1.3.5, 3.1.3.89). Catalysed by 5'-nucleotidase: nagD; 2',3'-cyclic-nucleotide 2'-phosphodiesterase / 3'-nucleotidase / 5'-nucleotidase: MM50RIKEN_05540; 5'-deoxynucleotidase: MM50RIKEN_02650.
Deoxyadenosine <=> Adenine. Deoxyadenosine + Orthophosphate <=> Adenine + 2-Deoxy-D-ribose 1-phosphate (R02557, EC 2.4.2.1). Catalysed by purine-nucleoside phosphorylase: deoD.
ATP <=> dATP. ATP + Formate <=> dATP + CO2 + H2O (R11634, EC 1.1.98.6). Catalysed by ribonucleoside-triphosphate reductase (formate): nrdD.
1-(5'-Phosphoribosyl)-5-amino-4-imidazolecarboxamide <=> 5-Amino-4-imidazolecarboxyamide. 1-(5'-Phosphoribosyl)-5-amino-4-imidazolecarboxamide + Diphosphate <=> 5-Amino-4-imidazolecarboxyamide + 5-Phospho-alpha-D-ribose 1-diphosphate (R04378, EC 2.4.2.7). Catalysed by adenine phosphoribosyltransferase: MM50RIKEN_09470.
Hypoxanthine <=> Adenine. Adenine + H2O <=> Hypoxanthine + Ammonia (R01244, EC 3.5.4.2). Catalysed by adenine deaminase: adeC (MM50RIKEN_09460), ade (MM50RIKEN_12130).
Hypoxanthine <=> Deoxyinosine. Deoxyinosine + Orthophosphate <=> Hypoxanthine + 2-Deoxy-D-ribose 1-phosphate (R02748, EC 2.4.2.1). Catalysed by purine-nucleoside phosphorylase: deoD.
IMP <=> Hypoxanthine. IMP + Diphosphate <=> Hypoxanthine + 5-Phospho-alpha-D-ribose 1-diphosphate (R01132, EC 2.4.2.8). Catalysed by hypoxanthine phosphoribosyltransferase: MM50RIKEN_20600.
Dimethylallyl diphosphate <=> tRNA containing 6-isopentenyladenosine. Dimethylallyl diphosphate + tRNA adenine <=> Diphosphate + tRNA containing 6-isopentenyladenosine (R01122, EC 2.5.1.75). Catalysed by tRNA dimethylallyltransferase: miaA (MM50RIKEN_19000).
D-Fructose 1-phosphate <=> Glycerone phosphate. D-Fructose 1-phosphate <=> Glycerone phosphate + D-Glyceraldehyde (R02568, EC 4.1.2.13). Catalysed by fructose-bisphosphate aldolase, class II: MM50RIKEN_07660.
beta-D-Glucose <=> beta-D-Glucose 6-phosphate. ATP + beta-D-Glucose <=> ADP + beta-D-Glucose 6-phosphate (R01600, EC 2.7.1.2). Catalysed by glucokinase: glcK_1, glcK_2.
CTP <=> CMP. CTP + H2O <=> CMP + Diphosphate (R00515, EC 3.6.1.9, 3.6.1.-). Catalysed by nucleoside triphosphate diphosphatase: MM50RIKEN_00450; nucleoside triphosphate pyrophosphatase: maf (MM50RIKEN_21800).
CMP <=> Cytidine. CMP + H2O <=> Cytidine + Orthophosphate (R00511, EC 3.1.3.5). Catalysed by 5'-nucleotidase: nagD; 2',3'-cyclic-nucleotide 2'-phosphodiesterase / 3'-nucleotidase / 5'-nucleotidase: MM50RIKEN_05540.
Cytidine <=> Uridine. Cytidine + H2O <=> Uridine + Ammonia (R01878, EC 3.5.4.5). Catalysed by cytidine deaminase: MM50RIKEN_00550.
Uracil <=> Pseudouridine 5'-phosphate. Uracil + D-Ribose 5-phosphate <=> Pseudouridine 5'-phosphate + H2O (R01055, EC 4.2.1.70). Catalysed by pseudouridylate synthase: psuG (MM50RIKEN_16330).
CMP <=> Cytidine. ATP + Cytidine <=> ADP + CMP (R00513, EC 2.7.1.48). Catalysed by uridine kinase: MM50RIKEN_06340, udk (MM50RIKEN_17970).
CMP <=> Cytidine. UTP + Cytidine <=> UDP + CMP (R00516). Catalysed by uridine kinase: MM50RIKEN_06340, udk.
CMP <=> Cytidine. GTP + Cytidine <=> GDP + CMP (R00517, EC 2.7.1.48). Catalysed by uridine kinase: MM50RIKEN_06340, udk.
CMP <=> Cytidine. dATP + Cytidine <=> dADP + CMP (R01548). Catalysed by uridine kinase: MM50RIKEN_06340, udk.
CMP <=> Cytidine. dGTP + Cytidine <=> dGDP + CMP (R02091). Catalysed by uridine kinase: MM50RIKEN_06340, udk.
CMP <=> Cytidine. dCTP + Cytidine <=> dCDP + CMP (R02371). Catalysed by uridine kinase: MM50RIKEN_06340, udk.
CMP <=> Cytidine. dUTP + Cytidine <=> dUDP + CMP (R02372). Catalysed by uridine kinase: MM50RIKEN_06340, udk.
CDP <=> CMP. ATP + CMP <=> ADP + CDP (R00512, EC 2.7.4.25). Catalysed by CMP/dCMP kinase: cmk (MM50RIKEN_08730).
dUDP <=> dUMP. ATP + dUMP <=> ADP + dUDP (R02098, EC 2.7.4.9). Catalysed by dTMP kinase: MM50RIKEN_05840.
dUMP <=> dCMP. dCMP + H2O <=> dUMP + Ammonia (R01663, EC 3.5.4.12). Catalysed by dCMP deaminase: MM50RIKEN_00590.
dUTP <=> UTP. UTP + Formate <=> dUTP + CO2 + H2O (R11635, EC 1.1.98.6). Catalysed by ribonucleoside-triphosphate reductase (formate): nrdD.
CTP <=> dCTP. CTP + Formate <=> dCTP + CO2 + H2O (R11636, EC 1.1.98.6). Catalysed by ribonucleoside-triphosphate reductase (formate): nrdD.
L-Lysine <=> (3S)-3,6-Diaminohexanoate (R00461, EC 5.4.3.2). Catalysed by lysine 2,3-aminomutase: kamA (MM50RIKEN_12210).
(3S)-3,6-Diaminohexanoate <=> (3S,5S)-3,5-Diaminohexanoate (R03275, EC 5.4.3.3). Catalysed by beta-lysine 5,6-aminomutase alpha subunit: MM50RIKEN_12200; beta-lysine 5,6-aminomutase beta subunit: MM50RIKEN_12190.
(3S,5S)-3,5-Diaminohexanoate <=> (S)-5-Amino-3-oxohexanoic acid. (3S,5S)-3,5-Diaminohexanoate + H2O + NAD+ <=> (S)-5-Amino-3-oxohexanoic acid + Ammonia + NADH + H+ (R03349, EC 1.4.1.11). Catalysed by L-erythro-3,5-diaminohexanoate dehydrogenase: kdd (MM50RIKEN_12220).
(S)-5-Amino-3-oxohexanoic acid <=> L-3-Aminobutyryl-CoA. (S)-5-Amino-3-oxohexanoic acid + Acetyl-CoA <=> L-3-Aminobutyryl-CoA + Acetoacetate (R10564, EC 2.3.1.247). Catalysed by 3-keto-5-aminohexanoate cleavage enzyme: kce_1 (MM50RIKEN_12230), kce_2 (MM50RIKEN_22420).
